149 (SBRG/bigg_models): Citric Acid Cycle
Organism: an organism or community that the file does not name
14 reactions and 21 genes.

1. Fumarate reductase, EC 1.3.99.1
   2-Demethylmenaquinol 8 + Fumarate -> Succinate + 2-Demethylmenaquinone 8  (cytosol)
   Genes: ECSP_5253 and ECSP_5254 and ECSP_5255 and ECSP_5256

2. Succinyl-CoA synthetase (ADP-forming), EC 6.2.1.5
   Succinate + CoA + ATP <-> Succinyl-CoA + Phosphate + ADP  (cytosol)
   Genes: ECSP_0770 and ECSP_0771

3. Fumarase, EC 4.2.1.2
   H2O + Fumarate <-> L-Malate  (cytosol)
   Genes: ECSP_2176 or ECSP_2176 or ECSP_2175

4. Malate dehydrogenase, EC 1.1.1.299, 1.1.1.37
   NAD+ + L-Malate <-> H+ + Oxaloacetate + NADH  (cytosol)
   Genes: ECSP_4205

5. Citrate synthase, EC 2.3.3.1, 2.3.3.16, 2.3.3.3
   Oxaloacetate + Acetyl-CoA + H2O -> H+ + CoA + Citrate  (cytosol)
   Genes: ECSP_0762

6. Aconitase (half-reaction A, Citrate hydro-lyase), EC 4.2.1.3
   Citrate <-> cis-Aconitate + H2O  (cytosol)
   Genes: ECSP_0119 or ECSP_1796

7. Aconitase (half-reaction B, Isocitrate hydro-lyase), EC 4.2.1.3
   H2O + cis-Aconitate <-> Isocitrate  (cytosol)
   Genes: ECSP_0119 or ECSP_1796

8. Isocitrate dehydrogenase (NADP), EC 1.1.1.42
   Isocitrate + NADP+ <-> CO2 + NADPH + 2-Oxoglutarate  (cytosol)
   Genes: ECSP_1516

9. 2-Oxogluterate dehydrogenase, EC 1.2.1.52, 1.2.4.2, 1.8.1.4
   NAD+ + 2-Oxoglutarate + CoA -> Succinyl-CoA + CO2 + NADH  (cytosol)
   Genes: ECSP_0117 and ECSP_0768 and ECSP_0769

10. Citrate lyase, EC 4.1.3.6
   Citrate -> Acetate + Oxaloacetate  (cytosol)
   Genes: (ECSP_0669 and ECSP_0670 and ECSP_0671) and ECSP_0668

11. Malate oxidase, EC 1.1.5.4
   O2 + L-Malate <-> Hydrogen peroxide + Oxaloacetate  (cytosol)

12. Malate dehydrogenase (ubiquinone 8 as acceptor)
   L-Malate + Ubiquinone-8 -> Ubiquinol-8 + Oxaloacetate  (cytosol)
   Genes: ECSP_3089

13. Malate dehydrogenase (menaquinone 8 as acceptor)
   Menaquinone 8 + L-Malate -> Menaquinol 8 + Oxaloacetate  (cytosol)
   Genes: ECSP_3089

14. Fumarate reductase
   Menaquinol 8 + Fumarate -> Menaquinone 8 + Succinate  (cytosol)
   Genes: ECSP_5253 and ECSP_5254 and ECSP_5255 and ECSP_5256